Organism: Escherichia coli DH1
Category: Metabolite Pathway / Metabolic
Propagated by homology from SMP0001902

Description
GTP, produced in the nucleotide de novo biosyntheis pathway, interacts with a water molecule through a GTP cyclohydrolase resulting in a formate, hydrogen ion and a 7,8-dihydroneopterin 3'-triphosphate. The latter compound interacts with a water molecule through a dihydroneopterin triphosphate pyrophosphohydrolase resulting in the release of a pyrophosphate, a hydrogen ion and a 7,8-dihydroneopterin 3'-phosphate. The latter compound interacts with water spontaneously resulting in the release of a phosphate and a 7,8 dihydroneopterin. The latter compound interacts with a dihydroneopterin aldolase resulting in the release of a glycolaldehyde and a 6-hydroxymethyl-7,8-dihydropterin. This compound then is then diphosphorylated by reacting with a ATP driven 6-hydroxymethyl-7,8-dihydropterin pyrophosphokinase resulting in the release of a hydrogen ion, an AMP and 6-hydroxymethyl-7,8-dihydropterin diphosphate. GTP interacts with a cyclic pyranopterin monophosphate synthase resulting in the release of a diphosphate and a cyclic pyranopterin phosphate. The latter compound interacts with a thiocarboxylated small subunit of molybdopterin synthase (a protein) and a water molecule through a molybdopterin synthase resulting in the release of 4 hydrogen ions, 2 small subunits of molybdopterin synthase and a molybdopterin. The molybdopterin interacts with an ATP and a hydrogen ion through a molybdopterin adenylyltransferase resulting in the release of a diphosphate and a molybdopterin adenine dinucleotide. The latter compound is then metabolized by a hydrogen ion and a molybdate through a molybdopterin molybdenumtransferase resulting in the release of an AMP, a water molecule and a molybdopterin cofactor. The molybdopterin cofactor can procede to the guanylyl molybdenum cofactor biosynthesis pathway or it can be metabolized into a cytidylyl molybdenum cofactor by interacting with a CTP and a hydrogen ion through a molybdenym cofactor cytidylyltransferase resulting in the release of a pyrophosphate and a cytidyllyl molybdenum cofactor

References
PMID 1665332, PMID 8304099, PMID 9278503, PMID 1657895, PMID 1885548, PMID 9097040, PMID 8389741, PMID 16738553, PMID 1325970, PMID 8202364, PMID 8361352, PMID 8905232, PMID 8400364, PMID 1630901, PMID 3045084

Pathway: GTP Degradation and Molybdenum Cofactor Biosynthesis (SMP0465611)